One subsystem of Nostoc-punctiforme (paromita98/RECONSTRUCTION-OF-GENOME-SCALE-METABOLIC-MODEL), a genome-scale metabolic model of Nostoc punctiforme: 5 reactions and 4 genes.

1. Carbon-dioxide:ammonia ligase (ADP-forming,carbamate-phosphorylating), EC 6.3.4.16, 2.7.2.5
   H2O + CO2 + NH3 + 2 ATP → Phosphate + 3 H+ + 2 ADP + Carbamoylphosphate  (cytosol)
   Genes: NC_010628_1_7167618_7164373

2. Carbamoyl-phosphate:L-ornithine carbamoyltransferase, EC 2.1.3.3
   Carbamoylphosphate + Ornithine → Phosphate + H+ + Citrulline  (cytosol)
   Genes: NC_010628_1_5574946_5575869

3. L-Citrulline:L-aspartate ligase (AMP-forming), EC 6.3.4.5
   ATP + Citrulline + L-Aspartate → PPi + 2 H+ + AMP + L-Argininosuccinate  (cytosol)
   Genes: NC_010628_1_6865381_6864197

4. 2-(Nomega-L-arginino)succinate arginine-lyase (fumarate-forming), EC 4.3.2.1
   L-Argininosuccinate ⇌ Fumarate + L-Arginine  (cytosol)
   Genes: NC_010628_1_7203029_7204396

5. L-Arginine amidinohydrolase, EC 3.5.3.1
   H2O + L-Arginine → Urea + Ornithine  (cytosol)

Subsystem: urea cycle